Cardiolipin Biosynthesis CL(i-13:0/i-17:0/23:0/i-24:0) (SMP0457003)

Organism: Homo sapiens
Category: Metabolite Pathway / Metabolic

Summary
Cardiolipin (CL) is an important component of the inner mitochondrial membrane where it constitutes about 20% of the total lipid composition. It is essential for the optimal function of numerous enzymes that are involved in mitochondrial energy metabolism (Wikipedia). Cardiolipin biosynthesis occurs mainly in the mitochondria, but there also exists an alternative synthesis route for CDP-diacylglycerol that takes place in the endoplasmic reticulum. This second route may supplement this pathway. All membrane-localized enzymes are coloured dark green in the image. First, dihydroxyacetone phosphate (or glycerone phosphate) from glycolysis is used by the cytosolic enzyme glycerol-3-phosphate dehydrogenase [NAD(+)] to synthesize sn-glycerol 3-phosphate. Second, the mitochondrial outer membrane enzyme glycerol-3-phosphate acyltransferase esterifies an acyl-group to the sn-1 position of sn-glycerol 3-phosphate to form 1-acyl-sn-glycerol 3-phosphate (lysophosphatidic acid or LPA). Third, the enzyme 1-acyl-sn-glycerol-3-phosphate acyltransferase converts LPA into phosphatidic acid (PA or 1,2-diacyl-sn-glycerol 3-phosphate) by esterifying an acyl-group to the sn-2 position of the glycerol backbone. PA is then transferred to the inner mitochondrial membrane to continue cardiolipin synthesis. Fourth, magnesium-dependent phosphatidate cytidylyltransferase catalyzes the conversion of PA into CDP-diacylglycerol. Fifth, CDP-diacylglycerol--glycerol-3-phosphate 3-phosphatidyltransferase synthesizes phosphatidylglycerophosphate (PGP). Sixth, phosphatidylglycerophosphatase and protein-tyrosine phosphatase dephosphorylates PGP to form phosphatidylglycerol (PG). Last, cardiolipin synthase catalyzes the synthesis of cardiolipin by transferring a phosphatidyl group from a second CDP-diacylglycerol to PG. It requires a divalent metal cation cofactor.

Reactions among these elements
1. Dihydroxyacetone phosphate + NADH => Glycerol 3-phosphate + NAD; enzyme: Glycerol-3-phosphate dehydrogenase [NAD(+)], cytoplasmic (GPD1)
2. Isotridecanoyl-CoA + Glycerol 3-phosphate => Coenzyme A + LysoPA(i-13:0/0:0); enzyme: Glycerol-3-phosphate acyltransferase (GPAM)
3. LysoPA(i-13:0/0:0) + Isoheptadecanoyl-CoA => PA(i-13:0/i-17:0) + Coenzyme A; enzyme: 1-Acyl-sn-glycerol-3-phosphate acyltransferase epsilon (AGPAT5)
4. Cytidine triphosphate + PA(i-13:0/i-17:0) => Pyrophosphate + CDP-DG(i-13:0/i-17:0); enzyme: Phosphatidate cytidylyltransferase 2 (CDS2)
5. CDP-DG(i-13:0/i-17:0) + Glycerol 3-phosphate => PGP(i-13:0/i-17:0) + Cytidine monophosphate; enzyme: CDP-diacylglycerol--glycerol-3-phosphate 3-phosphatidyltransferase, mitochondrial (PGS1)

Proteins
Glycerol-3-phosphate dehydrogenase [NAD(+)], cytoplasmic (GPD1, P21695); 1-Acyl-sn-glycerol-3-phosphate acyltransferase epsilon (AGPAT5, Q9NUQ2); Phosphatidate cytidylyltransferase 2 (CDS2, O95674); CDP-diacylglycerol--glycerol-3-phosphate 3-phosphatidyltransferase, mitochondrial (PGS1, Q32NB8); Phosphatidylglycerophosphatase and protein-tyrosine phosphatase 1 (PTPMT1, Q8WUK0); Cardiolipin synthase (CRLS1, Q9UJA2); Glycerol-3-phosphate acyltransferase

Genes in the diagram
GPAM

Metabolites
CDP-DG(i-13:0/i-17:0); Coenzyme A; Cytidine monophosphate; Cytidine triphosphate; Dihydroxyacetone phosphate; Glycerol 3-phosphate; Hydrogen Ion; Isoheptadecanoyl-CoA; Isotridecanoyl-CoA; LysoPA(i-13:0/0:0); NAD; NADH; PA(i-13:0/i-17:0); PG(16:0/16:0); PGP(i-13:0/i-17:0); Phosphate; Pyrophosphate; Water

References
PMID 16678169, PMID 21173190, PMID 22409430, PMID 16460752, PMID 24549054, PMID 7772607, PMID 14702039, PMID 17974005